BL (cumbof/muODE): pyruvate fermentation to (R)-acetoin I
Organism: an organism or community that the file does not name
10 reactions and 2 genes.

reaction | equation | compartment | EC | gene rule | PMID
Acetoin:NAD+ oxidoreductase | NAD + ACTN <=> H+ + NADH + DTYL | cytosol | 1.1.1.303 | CP001095_1_1070 | -
(R)-Acetoin:NAD+ oxidoreductase | NADP + ACTN <=> H+ + NADPH + DTYL | cytosol | 1.1.1.303 | CP001095_1_1070 | -
(R)-Acetoin:NAD+ oxidoreductase | NAD + (-)-acetoin <=> H+ + NADH + DTYL | cytosol | 1.1.1.303 | CP001095_1_1070 | -
pyruvate:pyruvate acetaldehydetransferase (decarboxylating) | H+ + 2 Pyruvate => CO2 + ALCTT | cytosol | 2.2.1.6 | CP001095_1_397 | -
2-Acetolactate pyruvate-lyase (carboxylating) | ALCTT + TPP <=> Pyruvate + 2-Hydroxyethyl-ThPP | cytosol | 2.2.1.6 | CP001095_1_397 | -
pyruvate:thiamin diphosphate acetaldehydetransferase (decarboxylating) | H+ + Pyruvate + TPP => CO2 + 2-Hydroxyethyl-ThPP | cytosol | 2.2.1.6 | CP001095_1_397 | -
(S)-2-Aceto-2-hydroxybutanoate pyruvate-lyase (carboxylating) | 2-Hydroxyethyl-ThPP + 2-Oxobutyrate <=> TPP + 2-Aceto-2-hydroxybutanoate | cytosol | 2.2.1.6 | CP001095_1_397 | -
(S)-2-Acetolactate pyruvate-lyase (carboxylating) | TPP + (2S)-2-hydroxy-2-methyl-3-oxobutanoate <=> Pyruvate + 2-Hydroxyethyl-ThPP | cytosol | 2.2.1.6 | CP001095_1_397 | -
pyruvate:2-oxobutanoate acetaldehydetransferase (decarboxylating) | H+ + Pyruvate + 2-Oxobutyrate => CO2 + 2-Aceto-2-hydroxybutanoate | cytosol | 2.2.1.6 | CP001095_1_397 | -
pyruvate:pyruvate acetaldehydetransferase (decarboxylating) | H+ + 2 Pyruvate => CO2 + (2S)-2-hydroxy-2-methyl-3-oxobutanoate | cytosol | 2.2.1.6 | CP001095_1_397 | -